De Novo Triacylglycerol Biosynthesis TG(8:0/15:0/i-12:0) (SMP0106415, PW107456)

Organism: Rattus norvegicus
Category: Metabolite Pathway / Metabolic

Reactions
1. NADH + Dihydroxyacetone phosphate + Hydrogen Ion => NAD + Glycerol 3-phosphate; enzyme: Glycerol-3-phosphate dehydrogenase [NAD(+)], cytoplasmic (Gpd1l)
2. Octanoyl-CoA + Glycerol 3-phosphate => Coenzyme A + LPA(8:0/0:0); enzyme: Glycerol-3-phosphate acyltransferase 2, mitochondrial (Gpat2)
3. Transport: LPA(8:0/0:0) [Mitochondrial Outer Membrane] => LPA(8:0/0:0) [Endoplasmic Reticulum Membrane]
4. LPA(8:0/0:0) + Pentadecanoyl-CoA => Coenzyme A + PA(8:0/15:0); enzyme: 1-acylglycerol-3-phosphate O-acyltransferase 1
5. Water + PA(8:0/15:0) => DG(8:0/15:0/0:0) + Phosphate; enzyme: Lipin 2
6. Isododecanoyl-CoA + DG(8:0/15:0/0:0) => Coenzyme A + TG(8:0/15:0/i-12:0); enzyme: Diacylglycerol O-acyltransferase (Dgat1)

Linked pathways
Glycolysis via Dihydroxyacetone phosphate

Proteins
Glycerol-3-phosphate dehydrogenase [NAD(+)] (Gpd1l, D3ZAP9); Glycerol-3-phosphate acyltransferase 2, mitochondrial (Gpat2, D3ZI76); 1-acylglycerol-3-phosphate O-acyltransferase 1; Lipin 2; Diacylglycerol O-acyltransferase 1 (Dgat1, Q9ERM3)

Metabolites
Coenzyme A; DG(8:0/15:0/0:0); Dihydroxyacetone phosphate; Glycerol 3-phosphate; Hydrogen Ion; Isododecanoyl-CoA; LPA(8:0/0:0); NAD; NADH; Octanoyl-CoA; PA(8:0/15:0); Pentadecanoyl-CoA; Phosphate; TG(8:0/15:0/i-12:0); Water

Summary
A triglyceride (TG, triacylglycerol, TAG, or triacylglyceride) is an ester derived from glycerol and three fatty acids. Triglycerides are the main constituents of body fat in humans and other animals, as well as vegetable fat. They are also present in the blood to enable the bidirectional transference of adipose fat and blood glucose from the liver, and are a major component of human skin oils (Wikipedia). De novo biosynthesis of triglycerides is also known as the phosphatidic acid pathway, and it is mainly associated with the liver and adipose tissue. All membrane-localized enzymes are coloured dark green in the image. First, dihydroxyacetone phosphate (or glycerone phosphate) from glycolysis is used by the cytosolic enzyme glycerol-3-phosphate dehydrogenase [NAD(+)] to synthesize sn-glycerol 3-phosphate. Second, the mitochondrial outer membrane enzyme glycerol-3-phosphate acyltransferase esterifies an acyl-group to the sn-1 position of sn-glycerol 3-phosphate to form 1-acyl-sn-glycerol 3-phosphate (lysophosphatidic acid or LPA). The next three steps are localized to the endoplasmic reticulum membrane. The enzyme 1-acyl-sn-glycerol-3-phosphate acyltransferase converts LPA into phosphatidic acid (1,2-diacyl-sn-glycerol 3-phosphate) by esterifying an acyl-group to the sn-2 position of the glycerol backbone. Next, magnesium-dependent phosphatidate phosphatase catalyzes the conversion of phosphatidic acid into diacylglycerol. Last, the enzyme diacylglycerol O-acyltransferase synthesizes triacylglycerol from diacylglycerol and a fatty acyl-CoA.

References
PMID 15057822, PMID 22673903